One subsystem of Helicobacter pylori 26695 (matthiaskoenig/cy3sbml), a genome-scale metabolic model of Helicobacter pylori 26695: 10 reactions and 4 genes.
The model file names no subsystems; reactions are grouped by the subsystem or pathway that their identifiers have in BiGG, VMH, KEGG or MetaCyc, so a group may be only a fragment of its pathway.

1. S-adenosylhomocysteine nucleosidase, EC 3.2.2.9
   H2O + S-Adenosyl-L-homocysteine => Adenine + S-Ribosyl-L-homocysteine  (cytosol)
   Genes: HP0089

2. S-ribosylhomocysteine cleavage enzyme, EC 4.4.1.21
   S-Ribosyl-L-homocysteine => L-Homocysteine + 4,5-dihydroxy-2,3-pentanedione  (cytosol)
   Genes: HP0105

3. 4,5-dihydroxy-2,3-pentanedione cyclization (spontaneous)
   4,5-dihydroxy-2,3-pentanedione => H2O + 4-hydroxy-5-methyl-3(2H)-furanone  (cytosol)

4. O-succinylhomoserine lyase (H2S), EC 2.5.1.-, 2.5.1.48
   O-Succinyl-L-homoserine + Hydrogen sulfide <=> L-Homocysteine + H+ + Succinate  (cytosol)
   Genes: HP0106

5. O-succinylhomoserine lyase (L-cysteine), EC 2.5.1.48
   O-Succinyl-L-homoserine + L-Cysteine <=> L-Cystathionine + H+ + Succinate  (cytosol)
   Genes: HP0106

6. R - metb1, EC 2.5.1.48
   L-Cysteine + M O Acetyl L homoserine - <=> Acetate + H+ + L-Cystathionine  (cytosol)
   Genes: HP0106

7. R O succinylhomoserine lyase-elimination- - reversible, EC 2.5.1.48, 4.2.99.9, 4.3.1
   H2O + O-Succinyl-L-homoserine <=> H+ + Succinate + 2-Oxobutanoate + Ammonium  (cytosol)
   Genes: HP0106

8. R homoserine O trans - acetylase, EC 2.3.1.31
   Acetyl-CoA + L-Homoserine <=> M O Acetyl L homoserine - + Coenzyme A  (cytosol)

9. R O - acetylhomoserine-thiol-lyase, EC 2.5.1.49
   M O Acetyl L homoserine - + Hydrogen sulfide => Acetate + L-Homocysteine + H+  (cytosol)
   Genes: HP0106

10. methionine adenosyltransferase, EC 2.5.1.6
   H2O + L-Methionine + ATP => Diphosphate + Phosphate + S-Adenosyl-L-methionine  (cytosol)
   Genes: HP0197

Genes: HP0089, HP0106, HP0197, HP0105

Subsystem: Methionine Metabolism